Pathway: Microbial metabolism in diverse environments - Mycobacterium sp. JLS (part 1 of 3)
KEGG pathway mjl01120
Organism: Mycobacterium sp. JLS (Prokaryotes > Bacteria > Actinomycetota > Mycobacterium)
The steps and any description are KEGG's general ones. This genome's genes are matched to them by orthology.
Class: Pathway map

[Pentose phosphate pathway (Pentose phosphate cycle) (module M00004, complete in this genome)]
1. beta-D-Glucose 6-phosphate <=> D-Glucono-1,5-lactone 6-phosphate. beta-D-Glucose 6-phosphate + NADP+ <=> D-Glucono-1,5-lactone 6-phosphate + NADPH + H+ (R02736, EC 1.1.1.363, 1.1.1.49). Catalysed by glucose-6-phosphate 1-dehydrogenase: Mjls_0446, Mjls_2452, Mjls_5357. Alternatively: beta-D-Glucose 6-phosphate + NAD+ <=> D-Glucono-1,5-lactone 6-phosphate + NADH + H+ (R10907, EC 1.1.1.363). Catalysed by glucose-6-phosphate 1-dehydrogenase: Mjls_0446, Mjls_2452, Mjls_5357.
2. D-Glucono-1,5-lactone 6-phosphate <=> 6-Phospho-D-gluconate. D-Glucono-1,5-lactone 6-phosphate + H2O <=> 6-Phospho-D-gluconate (R02035, EC 3.1.1.31). Catalysed by 6-phosphogluconolactonase: Mjls_2450.
3. 6-Phospho-D-gluconate <=> D-Ribulose 5-phosphate. 6-Phospho-D-gluconate + NADP+ <=> D-Ribulose 5-phosphate + CO2 + NADPH + H+ (R01528, EC 1.1.1.44). Catalysed by 6-phosphogluconate dehydrogenase: Mjls_0003, Mjls_2839. Alternatively: 6-Phospho-D-gluconate + NAD+ <=> D-Ribulose 5-phosphate + CO2 + NADH + H+ (R10221, EC 1.1.1.343). Catalysed by 6-phosphogluconate dehydrogenase: Mjls_0003, Mjls_2839.
4. D-Ribulose 5-phosphate <=> D-Xylulose 5-phosphate (R01529, EC 5.1.3.1). Catalysed by ribulose-phosphate 3-epimerase: Mjls_2426.
5. From the product of step 3: D-Ribulose 5-phosphate <=> D-Ribose 5-phosphate. D-Ribose 5-phosphate <=> D-Ribulose 5-phosphate (R01056, EC 5.3.1.6). Catalysed by ribose 5-phosphate isomerase B: Mjls_2600, Mjls_3604.
6. D-Ribose 5-phosphate + D-Xylulose 5-phosphate <=> Sedoheptulose 7-phosphate + D-Glyceraldehyde 3-phosphate. Sedoheptulose 7-phosphate + D-Glyceraldehyde 3-phosphate <=> D-Ribose 5-phosphate + D-Xylulose 5-phosphate (R01641, EC 2.2.1.1). Catalysed by transketolase: Mjls_2454.
7. Sedoheptulose 7-phosphate + D-Glyceraldehyde 3-phosphate <=> D-Erythrose 4-phosphate + D-Fructose 6-phosphate (R08575, EC 2.2.1.2). Catalysed by transaldolase: Mjls_2453.
8. D-Erythrose 4-phosphate + D-Xylulose 5-phosphate <=> D-Fructose 6-phosphate + D-Glyceraldehyde 3-phosphate. D-Fructose 6-phosphate + D-Glyceraldehyde 3-phosphate <=> D-Erythrose 4-phosphate + D-Xylulose 5-phosphate (R01067, EC 2.2.1.1). Catalysed by transketolase: Mjls_2454.
9. D-Fructose 6-phosphate <=> alpha-D-Glucose 6-phosphate. alpha-D-Glucose 6-phosphate <=> D-Fructose 6-phosphate (R13199, EC 5.3.1.9). Catalysed by glucose-6-phosphate isomerase: Mjls_4714.
10. alpha-D-Glucose 6-phosphate <=> beta-D-Glucose 6-phosphate (R02739, EC 5.3.1.9). Catalysed by glucose-6-phosphate isomerase: Mjls_4714.

[Trans-cinnamate degradation, trans-cinnamate => acetyl-CoA (module M00545, complete in this genome)]
1. trans-Cinnamate <=> cis-3-(3-Carboxyethenyl)-3,5-cyclohexadiene-1,2-diol. trans-Cinnamate + Oxygen + NADH + H+ <=> cis-3-(3-Carboxyethenyl)-3,5-cyclohexadiene-1,2-diol + NAD+ (R06783, EC 1.14.12.19). Catalysed by 3-phenylpropionate/trans-cinnamate dioxygenase ferredoxin reductase component: Mjls_0911, Mjls_3230.
2. cis-3-(3-Carboxyethenyl)-3,5-cyclohexadiene-1,2-diol <=> trans-2,3-Dihydroxycinnamate. Reaction R06785. No gene is listed for this step.
3. From the substrate of step 1: trans-Cinnamate => trans-3-Hydroxycinnamate. Reaction R06781. No gene is listed for this step.
4. trans-3-Hydroxycinnamate <=> trans-2,3-Dihydroxycinnamate. trans-3-Hydroxycinnamate + Oxygen + NADH + H+ <=> trans-2,3-Dihydroxycinnamate + H2O + NAD+ (R06787, EC 1.14.13.127). Catalysed by 3-(3-hydroxy-phenyl)propionate hydroxylase: Mjls_3790.
5. trans-2,3-Dihydroxycinnamate <=> 2-Hydroxy-6-ketononatrienedioate. trans-2,3-Dihydroxycinnamate + Oxygen <=> 2-Hydroxy-6-ketononatrienedioate (R06788, EC 1.13.11.16). Catalysed by 2,3-dihydroxyphenylpropionate 1,2-dioxygenase: Mjls_3789, Mjls_4035.
6. 2-Hydroxy-6-ketononatrienedioate <=> 2-Hydroxy-2,4-pentadienoate. 2-Hydroxy-6-ketononatrienedioate + H2O <=> 2-Hydroxy-2,4-pentadienoate + Fumarate (R06789, EC 3.7.1.14). Catalysed by 2-hydroxy-6-oxonona-2,4-dienedioate hydrolase: Mjls_1652, Mjls_3701, Mjls_3791.
7. 2-Hydroxy-2,4-pentadienoate <=> 4-Hydroxy-2-oxopentanoate. 2-Hydroxy-2,4-pentadienoate + H2O <=> 4-Hydroxy-2-oxopentanoate (R02601, EC 4.2.1.80). Catalysed by 2-keto-4-pentenoate hydratase: Mjls_4209, Mjls_5044.
8. 4-Hydroxy-2-oxopentanoate <=> Acetaldehyde. Acetaldehyde + Pyruvate <=> 4-Hydroxy-2-oxopentanoate (R00750, EC 4.1.3.39). Catalysed by 4-hydroxy 2-oxovalerate aldolase: Mjls_4224, Mjls_5042.
9. Acetaldehyde <=> Acetyl-CoA. Acetaldehyde + CoA + NAD+ <=> Acetyl-CoA + NADH + H+ (R00228, EC 1.2.1.10). Catalysed by acetaldehyde dehydrogenase / alcohol dehydrogenase: Mjls_0186; acetaldehyde dehydrogenase: Mjls_4223, Mjls_5043.

[Ectoine biosynthesis, aspartate => ectoine (module M00033, complete in this genome)]
1. L-Aspartate <=> 4-Phospho-L-aspartate. ATP + L-Aspartate <=> ADP + 4-Phospho-L-aspartate (R00480, EC 2.7.2.4). Catalysed by aspartate kinase: Mjls_5257.
2. 4-Phospho-L-aspartate <=> L-Aspartate 4-semialdehyde. L-Aspartate 4-semialdehyde + Orthophosphate + NADP+ <=> 4-Phospho-L-aspartate + NADPH + H+ (R02291, EC 1.2.1.11). Catalysed by aspartate-semialdehyde dehydrogenase: Mjls_5256.
3. L-Aspartate 4-semialdehyde <=> L-2,4-Diaminobutanoate. L-Glutamate + L-Aspartate 4-semialdehyde <=> 2-Oxoglutarate + L-2,4-Diaminobutanoate (R06977, EC 2.6.1.76). Catalysed by diaminobutyrate-2-oxoglutarate transaminase: Mjls_4418.
4. L-2,4-Diaminobutanoate <=> N(gamma)-Acetyldiaminobutyrate. L-2,4-Diaminobutanoate + Acetyl-CoA <=> N(gamma)-Acetyldiaminobutyrate + CoA (R06978, EC 2.3.1.178). Catalysed by L-2,4-diaminobutyric acid acetyltransferase: Mjls_4417.
5. N(gamma)-Acetyldiaminobutyrate <=> Ectoine. N(gamma)-Acetyldiaminobutyrate <=> H2O + Ectoine (R06979, EC 4.2.1.108). Catalysed by L-ectoine synthase: Mjls_4419.

[Assimilatory sulfate reduction, sulfate => H2S (module M00176, complete in this genome)]
1. Sulfate <=> Adenylyl sulfate. ATP + Sulfate <=> Diphosphate + Adenylyl sulfate (R00529, EC 2.7.7.4). Catalysed by bifunctional enzyme CysN/CysC: Mjls_0375, Mjls_3933; sulfate adenylyltransferase subunit 2: Mjls_0376, Mjls_3934.
2. Adenylyl sulfate <=> 3'-Phosphoadenylyl sulfate. ATP + Adenylyl sulfate <=> ADP + 3'-Phosphoadenylyl sulfate (R00509, EC 2.7.1.25). Catalysed by bifunctional enzyme CysN/CysC: Mjls_0375, Mjls_3933.
3. 3'-Phosphoadenylyl sulfate <=> Sulfite. Thioredoxin + 3'-Phosphoadenylyl sulfate <=> Thioredoxin disulfide + Sulfite + Adenosine 3',5'-bisphosphate (R02021, EC 1.8.4.8). Catalysed by phosphoadenosine phosphosulfate reductase: Mjls_3488.
4. Sulfite <=> Hydrogen sulfide. Hydrogen sulfide + 3 NADP+ + 3 H2O <=> Sulfite + 3 NADPH + 3 H+ (R00858, EC 1.8.1.2). Catalysed by sulfite reductase (NADPH) flavoprotein alpha-component: Mjls_3240. Alternatively: Hydrogen sulfide + 6 Oxidized ferredoxin + 3 H2O <=> Sulfite + 6 Reduced ferredoxin + 6 H+ (R00859, EC 1.8.7.1). Catalysed by sulfite reductase (ferredoxin): Mjls_3487.

[Dissimilatory nitrate reduction, nitrate => ammonia (module M00530, complete in this genome)]
1. Nitrate <=> Nitrite. Nitrite + Acceptor + H2O <=> Nitrate + Reduced acceptor (R00798, EC 1.7.99.-). Catalysed by nitrate reductase / nitrite oxidoreductase, alpha subunit: Mjls_1289; nitrate reductase / nitrite oxidoreductase, beta subunit: Mjls_1288; nitrate reductase gamma subunit: Mjls_1286. Alternatively: Nitrate + Hydroquinone <=> Nitrite + Quinone + H2O (R09497, EC 1.7.5.1). Catalysed by nitrate reductase / nitrite oxidoreductase, alpha subunit: Mjls_1289; nitrate reductase / nitrite oxidoreductase, beta subunit: Mjls_1288; nitrate reductase gamma subunit: Mjls_1286.
2. Nitrite <=> Ammonia. Ammonia + 3 NAD+ + 2 H2O <=> Nitrite + 3 NADH + 3 H+ (R00787, EC 1.7.1.15, 1.7.1.4). Catalysed by nitrite reductase (NADH) large subunit: Mjls_0248; nitrite reductase (NADH) small subunit: Mjls_0249; nitrite reductase [NAD(P)H] small subunit: Mjls_3243; nitrite reductase [NAD(P)H] large subunit: Mjls_3242.

[Phthalate degradation, phthalate => protocatechuate (module M00636, complete in this genome)]
1. Phthalate <=> Phthalate 3,4-cis-dihydrodiol. Phthalate + Oxygen + NADH + H+ <=> Phthalate 3,4-cis-dihydrodiol + NAD+ (R09227, EC 1.14.12.-). Catalysed by phthalate 3,4-dioxygenase subunit alpha: Mjls_1595; phthalate 3,4-dioxygenase subunit beta: Mjls_1596; phthalate 3,4-dioxygenase ferredoxin reductase component: Mjls_1599.
2. Phthalate 3,4-cis-dihydrodiol <=> 3,4-Dihydroxyphthalate. Phthalate 3,4-cis-dihydrodiol + NAD+ <=> 3,4-Dihydroxyphthalate + NADH + H+ (R09228, EC 1.3.1.-). Catalysed by phthalate 3,4-cis-dihydrodiol dehydrogenase: Mjls_1598.
3. 3,4-Dihydroxyphthalate <=> 3,4-Dihydroxybenzoate. 3,4-Dihydroxyphthalate <=> 3,4-Dihydroxybenzoate + CO2 (R01634, EC 4.1.1.69). Catalysed by 3,4-dihydroxyphthalate decarboxylase: Mjls_1657.

[Phosphate acetyltransferase-acetate kinase pathway, acetyl-CoA => acetate (module M00579, complete in this genome)]
1. Acetyl-CoA <=> Acetyl phosphate. Acetyl-CoA + Orthophosphate <=> CoA + Acetyl phosphate (R00230, EC 2.3.1.8). Catalysed by phosphate acetyltransferase: Mjls_0527.
2. Acetyl phosphate <=> Acetate. ATP + Acetate <=> ADP + Acetyl phosphate (R00315, EC 2.7.2.1). Catalysed by acetate kinase: Mjls_0528.

[Reductive citrate cycle (Arnon-Buchanan cycle) (module M00173, partly present)]
1. Acetyl-CoA <=> Pyruvate. 2 Reduced ferredoxin + Acetyl-CoA + CO2 + 2 H+ <=> 2 Oxidized ferredoxin + Pyruvate + CoA (R01196, EC 1.2.7.1, 1.2.7.11). Catalysed by 2-oxoglutarate/2-oxoacid ferredoxin oxidoreductase subunit alpha: Mjls_3572; 2-oxoglutarate/2-oxoacid ferredoxin oxidoreductase subunit beta: Mjls_3571; pyruvate-ferredoxin/flavodoxin oxidoreductase: Mjls_5233. Alternatively: Pyruvate + CoA + Oxidized flavodoxin <=> Acetyl-CoA + CO2 + Reduced flavodoxin (R10866, EC 1.2.8.1). Catalysed by pyruvate-ferredoxin/flavodoxin oxidoreductase: Mjls_5233.
2. Pyruvate <=> Phosphoenolpyruvate. ATP + Pyruvate + H2O <=> AMP + Phosphoenolpyruvate + Orthophosphate (R00199, EC 2.7.9.2). Catalysed by pyruvate, water dikinase: Mjls_3417, Mjls_4026. Alternatively: ATP + Pyruvate + Orthophosphate <=> AMP + Phosphoenolpyruvate + Diphosphate (R00206, EC 2.7.9.1). Catalysed by pyruvate, orthophosphate dikinase: Mjls_4099.
3. Phosphoenolpyruvate <=> Oxaloacetate. Orthophosphate + Oxaloacetate <=> H2O + Phosphoenolpyruvate + CO2 (R00345, EC 4.1.1.31). Catalysed by phosphoenolpyruvate carboxylase: Mjls_2448.
* Alternative to steps 2-3: Pyruvate <=> Oxaloacetate. ATP + Pyruvate + HCO3- <=> ADP + Orthophosphate + Oxaloacetate (R00344, EC 6.4.1.1). Catalysed by pyruvate carboxylase: Mjls_1923.
4. Oxaloacetate <=> (S)-Malate. Reaction R00342. No gene is listed for this step.
5. (S)-Malate <=> Fumarate. (S)-Malate <=> Fumarate + H2O (R01082, EC 4.2.1.2). Catalysed by fumarate hydratase, class II: Mjls_4353.
6. Fumarate <=> Succinate. Quinone + Succinate <=> Hydroquinone + Fumarate (R02164, EC 1.3.5.1). Catalysed by succinate dehydrogenase flavoprotein subunit: Mjls_0243, Mjls_1254, Mjls_1608, Mjls_2241; succinate dehydrogenase iron-sulfur subunit: Mjls_0242, Mjls_1253; succinate dehydrogenase cytochrome b subunit: Mjls_1256; succinate dehydrogenase membrane anchor subunit: Mjls_1255.
7. Succinate <=> Succinyl-CoA. ATP + Succinate + CoA <=> ADP + Orthophosphate + Succinyl-CoA (R00405, EC 6.2.1.5). Catalysed by succinyl-CoA synthetase alpha subunit: Mjls_4706; succinyl-CoA synthetase beta subunit: Mjls_4707.
8. Succinyl-CoA <=> 2-Oxoglutarate. 2 Reduced ferredoxin + Succinyl-CoA + CO2 + 2 H+ <=> 2 Oxidized ferredoxin + 2-Oxoglutarate + CoA (R01197, EC 1.2.7.11, 1.2.7.3). Catalysed by 2-oxoglutarate/2-oxoacid ferredoxin oxidoreductase subunit alpha: Mjls_3572; 2-oxoglutarate/2-oxoacid ferredoxin oxidoreductase subunit beta: Mjls_3571.
9. 2-Oxoglutarate <=> Isocitrate. Isocitrate + NADP+ <=> 2-Oxoglutarate + CO2 + NADPH + H+ (R00267, EC 1.1.1.42). Catalysed by isocitrate dehydrogenase: Mjls_1236.
10. Isocitrate <=> cis-Aconitate. Isocitrate <=> cis-Aconitate + H2O (R01900, EC 4.2.1.3). Catalysed by aconitate hydratase: Mjls_2486.
11. cis-Aconitate <=> Citrate. Citrate <=> cis-Aconitate + H2O (R01325, EC 4.2.1.3). Catalysed by aconitate hydratase: Mjls_2486.
12. Citrate <=> (3S)-Citryl-CoA. Reaction R01322. No gene is listed for this step.
13. (3S)-Citryl-CoA <=> Oxaloacetate + Acetyl-CoA. Reaction R00354. No gene is listed for this step.

[Reductive pentose phosphate cycle (Calvin cycle) (module M00165, partly present)]
1. CO2 + D-Ribulose 1,5-bisphosphate <=> 3-Phospho-D-glycerate. Reaction R00024. No gene is listed for this step.
2. 3-Phospho-D-glycerate <=> 3-Phospho-D-glyceroyl phosphate. ATP + 3-Phospho-D-glycerate <=> ADP + 3-Phospho-D-glyceroyl phosphate (R01512, EC 2.7.2.3). Catalysed by phosphoglycerate kinase: Mjls_2445.
3. 3-Phospho-D-glyceroyl phosphate <=> D-Glyceraldehyde 3-phosphate. D-Glyceraldehyde 3-phosphate + Orthophosphate + NAD+ <=> 3-Phospho-D-glyceroyl phosphate + NADH + H+ (R01061, EC 1.2.1.12). Catalysed by glyceraldehyde 3-phosphate dehydrogenase (phosphorylating): Mjls_2444.
4. D-Glyceraldehyde 3-phosphate <=> Glycerone phosphate (R01015, EC 5.3.1.1). Catalysed by triosephosphate isomerase (TIM): Mjls_2446.
5. D-Glyceraldehyde 3-phosphate + Glycerone phosphate <=> D-Fructose 1,6-bisphosphate. D-Fructose 1,6-bisphosphate <=> Glycerone phosphate + D-Glyceraldehyde 3-phosphate (R01068, EC 4.1.2.13). Catalysed by fructose-bisphosphate aldolase, class I: Mjls_2734; fructose-bisphosphate aldolase, class II: Mjls_0492.
6. D-Fructose 1,6-bisphosphate <=> D-Fructose 6-phosphate. D-Fructose 1,6-bisphosphate + H2O <=> D-Fructose 6-phosphate + Orthophosphate (R00762, EC 3.1.3.11). Catalysed by fructose-1,6-bisphosphatase II: Mjls_4352.
7. D-Fructose 6-phosphate + D-Glyceraldehyde 3-phosphate <=> D-Erythrose 4-phosphate + D-Xylulose 5-phosphate. Reaction R01067 (Mjls_2454), as in step 8 of module M00004.
8. D-Erythrose 4-phosphate + Glycerone phosphate <=> Sedoheptulose 1,7-bisphosphate. Sedoheptulose 1,7-bisphosphate <=> Glycerone phosphate + D-Erythrose 4-phosphate (R01829, EC 4.1.2.13). Catalysed by fructose-bisphosphate aldolase, class I: Mjls_2734; fructose-bisphosphate aldolase, class II: Mjls_0492.
9. From the product of step 7: D-Erythrose 4-phosphate + D-Fructose 6-phosphate <=> Sedoheptulose 7-phosphate + D-Glyceraldehyde 3-phosphate. Reaction R08575 (Mjls_2453), as in step 7 of module M00004.
10. From the product of step 8: Sedoheptulose 1,7-bisphosphate <=> Sedoheptulose 7-phosphate. Reaction R01845. No gene is listed for this step.
11. Sedoheptulose 7-phosphate + D-Glyceraldehyde 3-phosphate <=> D-Ribose 5-phosphate + D-Xylulose 5-phosphate. Reaction R01641 (Mjls_2454), as in step 6 of module M00004.
12. D-Ribose 5-phosphate <=> D-Ribulose 5-phosphate. Reaction R01056 (Mjls_2600, Mjls_3604), as in step 5 of module M00004.
13. From the product of step 11: D-Xylulose 5-phosphate <=> D-Ribulose 5-phosphate. Reaction R01529 (Mjls_2426), as in step 4 of module M00004.
14. D-Ribulose 5-phosphate <=> D-Ribulose 1,5-bisphosphate. Reaction R01523. No gene is listed for this step.

[Catechol meta-cleavage, catechol => acetyl-CoA / 4-methylcatechol => propanoyl-CoA (module M00569, partly present)]
1. Catechol <=> 2-Hydroxymuconate semialdehyde. Reaction R00816. No gene is listed for this step.
2. 2-Hydroxymuconate semialdehyde <=> 2-Hydroxymuconate. 2-Hydroxymuconate semialdehyde + NAD+ + H2O <=> 2-Hydroxymuconate + NADH + H+ (R02762, EC 1.2.1.85). Catalysed by aminomuconate-semialdehyde/2-hydroxymuconate-6-semialdehyde dehydrogenase: Mjls_4206.
3. 2-Hydroxymuconate <=> gamma-Oxalocrotonate (R03966, EC 5.3.2.6). Catalysed by 4-oxalocrotonate tautomerase: Mjls_4207.
4. gamma-Oxalocrotonate <=> 2-Hydroxy-2,4-pentadienoate. gamma-Oxalocrotonate <=> 2-Hydroxy-2,4-pentadienoate + CO2 (R02602, EC 4.1.1.77). Catalysed by 2-oxo-3-hexenedioate decarboxylase: Mjls_4208.
5. 2-Hydroxy-2,4-pentadienoate <=> 4-Hydroxy-2-oxopentanoate. Reaction R02601 (Mjls_4209, Mjls_5044), as in step 7 of module M00545.
6. 4-Hydroxy-2-oxopentanoate <=> Pyruvate + Acetaldehyde. Reaction R00750 (Mjls_4224, Mjls_5042), as in step 8 of module M00545.
7. Acetaldehyde <=> Acetyl-CoA. Reaction R00228 (Mjls_0186, Mjls_4223, Mjls_5043), as in step 9 of module M00545.
8. New starting compound: 4-Methylcatechol <=> 2-Hydroxy-5-methyl-cis,cis-muconic semialdehyde. Reaction R05295. No gene is listed for this step.
9. 2-Hydroxy-5-methyl-cis,cis-muconic semialdehyde <=> 2-Hydroxy-5-methyl-cis,cis-muconate. 2-Hydroxy-5-methyl-cis,cis-muconic semialdehyde + NAD+ + H2O <=> 2-Hydroxy-5-methyl-cis,cis-muconate + NADH + H+ (R05353, EC 1.2.1.85). Catalysed by aminomuconate-semialdehyde/2-hydroxymuconate-6-semialdehyde dehydrogenase: Mjls_4206.
10. 2-Hydroxy-5-methyl-cis,cis-muconate <=> 2-Oxo-5-methyl-cis-muconate (R05389, EC 5.3.2.6). Catalysed by 4-oxalocrotonate tautomerase: Mjls_4207.
11. 2-Oxo-5-methyl-cis-muconate <=> 2-Hydroxy-cis-hex-2,4-dienoate. 2-Oxo-5-methyl-cis-muconate <=> 2-Hydroxy-cis-hex-2,4-dienoate + CO2 (R05374, EC 4.1.1.77). Catalysed by 2-oxo-3-hexenedioate decarboxylase: Mjls_4208.
12. 2-Hydroxy-cis-hex-2,4-dienoate <=> 4-Hydroxy-2-oxohexanoic acid. Reaction R05864. No gene is listed for this step.
13. 4-Hydroxy-2-oxohexanoic acid <=> Pyruvate + Propanal. Reaction R05298. No gene is listed for this step.
14. Propanal <=> Propanoyl-CoA. Reaction R09097. No gene is listed for this step.

[F420 biosynthesis, archaea (module M00378, partly present)]
1. 5-Amino-6-(1-D-ribitylamino)uracil <=> 5-Amino-5-(4-hydroxybenzyl)-6-(D-ribitylimino)-5,6-dihydrouracil. 5-Amino-6-(1-D-ribitylamino)uracil + L-Tyrosine + S-Adenosyl-L-methionine <=> 5-Amino-5-(4-hydroxybenzyl)-6-(D-ribitylimino)-5,6-dihydrouracil + Iminoglycine + L-Methionine + 5'-Deoxyadenosine (R12161, EC 2.5.1.147). Catalysed by FO synthase: Mjls_4262.
2. 5-Amino-5-(4-hydroxybenzyl)-6-(D-ribitylimino)-5,6-dihydrouracil <=> 7,8-Didemethyl-8-hydroxy-5-deazariboflavin. 5-Amino-5-(4-hydroxybenzyl)-6-(D-ribitylimino)-5,6-dihydrouracil + S-Adenosyl-L-methionine <=> 7,8-Didemethyl-8-hydroxy-5-deazariboflavin + Ammonia + L-Methionine + 5'-Deoxyadenosine (R12162, EC 4.3.1.32). Catalysed by FO synthase: Mjls_4262.
3. New starting compound: (2S)-2-Phospholactate <=> (2S)-Lactyl-2-diphospho-5'-guanosine. (2S)-2-Phospholactate + GTP <=> (2S)-Lactyl-2-diphospho-5'-guanosine + Diphosphate (R09397, EC 2.7.7.68). Catalysed by 2-phospho-L-lactate/phosphoenolpyruvate guanylyltransferase: Mjls_1906.
4. (2S)-Lactyl-2-diphospho-5'-guanosine + 7,8-Didemethyl-8-hydroxy-5-deazariboflavin <=> Coenzyme F420-0. 7,8-Didemethyl-8-hydroxy-5-deazariboflavin + (2S)-Lactyl-2-diphospho-5'-guanosine <=> Coenzyme F420-0 + GMP (R09398, EC 2.7.8.28). Catalysed by LPPG:FO 2-phospho-L-lactate transferase: Mjls_1360.
5. Coenzyme F420-0 <=> Coenzyme F420-1. Coenzyme F420-0 + GTP + L-Glutamate <=> Coenzyme F420-1 + GDP + Orthophosphate (R09399, EC 6.3.2.31). Catalysed by dehydro coenzyme F420 reductase / coenzyme F420-0:L-glutamate ligase / coenzyme F420-1:gamma-L-glutamate ligase: Mjls_1359.
6. Coenzyme F420-1 <=> Coenzyme F420. Coenzyme F420-1 + GTP + L-Glutamate <=> Coenzyme F420 + GDP + Orthophosphate (R09400, EC 6.3.2.34). Catalysed by dehydro coenzyme F420 reductase / coenzyme F420-0:L-glutamate ligase / coenzyme F420-1:gamma-L-glutamate ligase: Mjls_1359.

[Benzoate degradation, benzoate => catechol / methylbenzoate => methylcatechol (module M00551, partly present)]
1. Benzoate <=> (1R,6S)-1,6-Dihydroxycyclohexa-2,4-diene-1-carboxylate. Benzoate + NADH + H+ + Oxygen <=> (1R,6S)-1,6-Dihydroxycyclohexa-2,4-diene-1-carboxylate + NAD+ (R05621, EC 1.14.12.10). Catalysed by benzoate/toluate 1,2-dioxygenase subunit alpha: Mjls_1407; benzoate/toluate 1,2-dioxygenase subunit beta: Mjls_1406; benzoate/toluate 1,2-dioxygenase reductase component: Mjls_1405.
2. (1R,6S)-1,6-Dihydroxycyclohexa-2,4-diene-1-carboxylate <=> Catechol. Reaction R00813. No gene is listed for this step.
3. New starting compound: Toluate <=> cis-1,2-Dihydroxy-4-methylcyclohexa-3,5-diene-1-carboxylate. Toluate + Oxygen + NADH + H+ <=> cis-1,2-Dihydroxy-4-methylcyclohexa-3,5-diene-1-carboxylate + NAD+ (R05290, EC 1.14.12.-). Catalysed by benzoate/toluate 1,2-dioxygenase subunit alpha: Mjls_1407; benzoate/toluate 1,2-dioxygenase subunit beta: Mjls_1406; benzoate/toluate 1,2-dioxygenase reductase component: Mjls_1405.
4. cis-1,2-Dihydroxy-4-methylcyclohexa-3,5-diene-1-carboxylate <=> 4-Methylcatechol. Reaction R05292. No gene is listed for this step.
5. New starting compound: o-Toluate <=> 1,2-Dihydroxy-6-methylcyclohexa-3,5-dienecarboxylate. o-Toluate + Oxygen + NADH + H+ <=> 1,2-Dihydroxy-6-methylcyclohexa-3,5-dienecarboxylate + NAD+ (R05428, EC 1.14.12.-). Catalysed by benzoate/toluate 1,2-dioxygenase subunit alpha: Mjls_1407; benzoate/toluate 1,2-dioxygenase subunit beta: Mjls_1406; benzoate/toluate 1,2-dioxygenase reductase component: Mjls_1405.
6. 1,2-Dihydroxy-6-methylcyclohexa-3,5-dienecarboxylate <=> 2,3-Dihydroxytoluene. Reaction R05314. No gene is listed for this step.
7. New starting compound: m-Methylbenzoate <=> 1,6-Dihydroxy-5-methylcyclohexa-2,4-dienecarboxylate. m-Methylbenzoate + NADH + Oxygen + H+ <=> 1,6-Dihydroxy-5-methylcyclohexa-2,4-dienecarboxylate + NAD+ (R05665, EC 1.14.12.-). Catalysed by benzoate/toluate 1,2-dioxygenase subunit alpha: Mjls_1407; benzoate/toluate 1,2-dioxygenase subunit beta: Mjls_1406; benzoate/toluate 1,2-dioxygenase reductase component: Mjls_1405.
8. 1,6-Dihydroxy-5-methylcyclohexa-2,4-dienecarboxylate <=> 2,3-Dihydroxytoluene. Reaction R05309. No gene is listed for this step.

[Catechol ortho-cleavage, catechol => 3-oxoadipate (module M00568, partly present)]
1. Catechol <=> cis,cis-Muconate. Catechol + Oxygen <=> cis,cis-Muconate (R00817, EC 1.13.11.1). Catalysed by catechol 1,2-dioxygenase: Mjls_1410.
2. cis,cis-Muconate <=> (S)-5-Oxo-2,5-dihydrofuran-2-acetate. Reaction R06989. No gene is listed for this step.
3. (S)-5-Oxo-2,5-dihydrofuran-2-acetate <=> 2-Oxo-2,3-dihydrofuran-5-acetate (R06990, EC 5.3.3.4). Catalysed by muconolactone D-isomerase: Mjls_1411.
4. 2-Oxo-2,3-dihydrofuran-5-acetate <=> 3-Oxoadipate. 2-Oxo-2,3-dihydrofuran-5-acetate + H2O <=> 3-Oxoadipate (R02991, EC 3.1.1.24). Catalysed by 3-oxoadipate enol-lactonase: Mjls_1401, Mjls_4470; 3-oxoadipate enol-lactonase / 4-carboxymuconolactone decarboxylase: Mjls_1679.

[Further reactions]
* Acetyl-CoA <=> Malonyl-CoA. ATP + Acetyl-CoA + HCO3- <=> ADP + Orthophosphate + Malonyl-CoA (R00742, EC 6.4.1.2). Catalysed by acetyl-CoA carboxylase biotin carboxyl carrier protein: Mjls_1415; acetyl-CoA/propionyl-CoA/long-chain acyl-CoA carboxylase, biotin carboxylase, biotin carboxyl carrier protein: Mjls_1325; acetyl-CoA/propionyl-CoA carboxylase carboxyl transferase subunit: Mjls_3379.
* 3-Hydroxypropionyl-CoA <=> Propenoyl-CoA. 3-Hydroxypropionyl-CoA <=> Propenoyl-CoA + H2O (R03045, EC 4.2.1.17). Catalysed by enoyl-CoA hydratase: Mjls_1839, Mjls_2482, Mjls_3628, Mjls_4387; 3-hydroxyacyl-CoA dehydrogenase / enoyl-CoA hydratase / 3-hydroxybutyryl-CoA epimerase: Mjls_4875.
* Propenoyl-CoA <=> Propanoyl-CoA. Propanoyl-CoA + NADP+ <=> Propenoyl-CoA + NADPH + H+ (R00919, EC 1.3.1.-). Catalysed by acrylyl-CoA reductase (NADPH): Mjls_1567.
* Propanoyl-CoA <=> (S)-Methylmalonyl-CoA. ATP + Propanoyl-CoA + HCO3- <=> ADP + Orthophosphate + (S)-Methylmalonyl-CoA (R01859, EC 6.4.1.3). Catalysed by acetyl-CoA/propionyl-CoA/long-chain acyl-CoA carboxylase, biotin carboxylase, biotin carboxyl carrier protein: Mjls_1325; acetyl-CoA/propionyl-CoA carboxylase carboxyl transferase subunit: Mjls_3379; propionyl-CoA/long-chain acyl-CoA carboxylase carboxyl transferase subunit: Mjls_1330; acyl-CoA carboxylase epsilon subunit: Mjls_1329.
* (S)-Methylmalonyl-CoA <=> (R)-Methylmalonyl-CoA. (R)-Methylmalonyl-CoA <=> (S)-Methylmalonyl-CoA (R02765, EC 5.1.99.1). Catalysed by methylmalonyl-CoA/ethylmalonyl-CoA epimerase: Mjls_3851.
* (R)-Methylmalonyl-CoA <=> Succinyl-CoA (R00833, EC 5.4.99.2). Catalysed by methylmalonyl-CoA mutase: Mjls_3133, Mjls_3134; methylmalonyl-CoA mutase, N-terminal domain: Mjls_3812; methylmalonyl-CoA mutase, C-terminal domain: Mjls_3811.
* 2-Methylfumaryl-CoA <=> 3-Methylfumaryl-CoA (R09283, EC 5.4.1.3). Catalysed by 2-methylfumaryl-CoA isomerase: Mjls_1957.
* Crotonoyl-CoA <=> (S)-3-Hydroxybutanoyl-CoA. (S)-3-Hydroxybutanoyl-CoA <=> Crotonoyl-CoA + H2O (R03026, EC 4.2.1.17). Catalysed by enoyl-CoA hydratase: Mjls_1839, Mjls_2482, Mjls_3628, Mjls_4387; 3-hydroxyacyl-CoA dehydrogenase / enoyl-CoA hydratase / 3-hydroxybutyryl-CoA epimerase: Mjls_4875.
* (S)-3-Hydroxybutanoyl-CoA <=> Acetoacetyl-CoA. (S)-3-Hydroxybutanoyl-CoA + NAD+ <=> Acetoacetyl-CoA + NADH + H+ (R01975, EC 1.1.1.35). Catalysed by 3-hydroxyacyl-CoA dehydrogenase / enoyl-CoA hydratase / 3-hydroxybutyryl-CoA epimerase: Mjls_4875.
* Acetoacetyl-CoA <=> Acetyl-CoA. 2 Acetyl-CoA <=> CoA + Acetoacetyl-CoA (R00238, EC 2.3.1.16, 2.3.1.9). Catalysed by acetyl-CoA C-acetyltransferase: Mjls_0231, Mjls_1739, Mjls_1761, Mjls_2819, Mjls_3119, Mjls_3235, Mjls_3850, Mjls_4151, Mjls_4383, Mjls_4705, Mjls_4876, Mjls_5018, Mjls_5063, Mjls_5075; acetyl-CoA acyltransferase: Mjls_1750, Mjls_2356, Mjls_3753, Mjls_3800, Mjls_4110, Mjls_4310, Mjls_4396.
* (2S)-Ethylmalonyl-CoA <=> (2R)-Ethylmalonyl-CoA (R09979, EC 5.1.99.1). Catalysed by methylmalonyl-CoA/ethylmalonyl-CoA epimerase: Mjls_3851.
* Oxaloacetate + Acetyl-CoA <=> Citrate. Citrate + CoA <=> Acetyl-CoA + H2O + Oxaloacetate (R00351, EC 2.3.3.1). Catalysed by citrate synthase: Mjls_4838, Mjls_4841.
* Isocitrate <=> Oxalosuccinate. Isocitrate + NADP+ <=> Oxalosuccinate + NADPH + H+ (R01899, EC 1.1.1.42). Catalysed by isocitrate dehydrogenase: Mjls_1236.
* Oxalosuccinate <=> 2-Oxoglutarate. Oxalosuccinate <=> 2-Oxoglutarate + CO2 (R00268, EC 1.1.1.42). Catalysed by isocitrate dehydrogenase: Mjls_1236.
* 2-Oxoglutarate <=> L-Glutamate. L-Glutamate + NADP+ + H2O <=> 2-Oxoglutarate + Ammonia + NADPH + H+ (R00248, EC 1.4.1.13, 1.4.1.4). Catalysed by glutamate dehydrogenase (NADP+): Mjls_4646; glutamate synthase (NADPH) large chain: Mjls_3060, Mjls_5445; glutamate synthase (NADPH) small chain: Mjls_3059, Mjls_5444.
* 5-Aminopentanoate <=> 5-Oxopentanoate. 5-Aminopentanoate + 2-Oxoglutarate <=> 5-Oxopentanoate + L-Glutamate (R02274, EC 2.6.1.48). Catalysed by 4-aminobutyrate aminotransferase / (S)-3-amino-2-methylpropionate transaminase / 5-aminovalerate transaminase: Mjls_2313.
* 5-Oxopentanoate <=> Glutarate. 5-Oxopentanoate + NAD+ + H2O <=> Glutarate + NADH + H+ (R02401, EC 1.2.1.20). Catalysed by succinate-semialdehyde dehydrogenase / glutarate-semialdehyde dehydrogenase: Mjls_4713.
* Glutaryl-CoA <=> Crotonoyl-CoA. Glutaryl-CoA + Electron-transferring flavoprotein <=> Crotonoyl-CoA + Reduced electron-transferring flavoprotein + CO2 (R02488, EC 1.3.8.6). Catalysed by glutaryl-CoA dehydrogenase: Mjls_4378.
* L-2-Aminoadipate 6-semialdehyde <=> L-2-Aminoadipate (R13037). Catalysed by L-aminoadipate-semialdehyde dehydrogenase: Mjls_1297.
* Glycine <=> L-Serine. 5,10-Methylenetetrahydrofolate + Glycine + H2O <=> Tetrahydrofolate + L-Serine (R00945, EC 2.1.2.1). Catalysed by glycine hydroxymethyltransferase: Mjls_4362.
* D-Glycerate <=> 2-Phospho-D-glycerate. D-Glycerate + ATP <=> 2-Phospho-D-glycerate + ADP (R08572, EC 2.7.1.165). Catalysed by glycerate 2-kinase: Mjls_1982.
* 2-Phospho-D-glycerate <=> Phosphoenolpyruvate. 2-Phospho-D-glycerate <=> Phosphoenolpyruvate + H2O (R00658, EC 4.2.1.11). Catalysed by enolase 1/2/3: Mjls_4619.
* 2-(1,2-Epoxy-1,2-dihydrophenyl)acetyl-CoA <=> 2-Oxepin-2(3H)-ylideneacetyl-CoA (R09837, EC 5.3.3.18). Catalysed by 2-(1,2-epoxy-1,2-dihydrophenyl)acetyl-CoA isomerase: Mjls_1747, Mjls_3344, Mjls_4044.
* 3-Oxo-5,6-dehydrosuberyl-CoA <=> 5-Carboxy-2-pentenoyl-CoA. 3-Oxo-5,6-dehydrosuberyl-CoA + CoA <=> 5-Carboxy-2-pentenoyl-CoA + Acetyl-CoA (R09839, EC 2.3.1.223). Catalysed by 2-(1,2-epoxy-1,2-dihydrophenyl)acetyl-CoA isomerase: Mjls_1747, Mjls_3344, Mjls_4044.
* 5-Carboxy-2-pentenoyl-CoA <=> (3S)-3-Hydroxyadipyl-CoA. 5-Carboxy-2-pentenoyl-CoA + H2O <=> (3S)-3-Hydroxyadipyl-CoA (R06942, EC 4.2.1.17). Catalysed by enoyl-CoA hydratase: Mjls_1839, Mjls_2482, Mjls_3628, Mjls_4387; 3-hydroxyacyl-CoA dehydrogenase / enoyl-CoA hydratase / 3-hydroxybutyryl-CoA epimerase: Mjls_4875.
* (3S)-3-Hydroxyadipyl-CoA <=> 3-Oxoadipyl-CoA. (3S)-3-Hydroxyadipyl-CoA + NAD+ <=> 3-Oxoadipyl-CoA + NADH + H+ (R06941, EC 1.1.1.157, 1.1.1.35). Catalysed by 3-hydroxybutyryl-CoA dehydrogenase: Mjls_0630; 3-hydroxyacyl-CoA dehydrogenase / enoyl-CoA hydratase / 3-hydroxybutyryl-CoA epimerase: Mjls_4875.
* 3-Oxoadipyl-CoA <=> Succinyl-CoA. Succinyl-CoA + Acetyl-CoA <=> CoA + 3-Oxoadipyl-CoA (R00829, EC 2.3.1.16). Catalysed by acetyl-CoA acyltransferase: Mjls_1750, Mjls_2356, Mjls_3753, Mjls_3800, Mjls_4110, Mjls_4310, Mjls_4396.
* 5,10-Methylenetetrahydromethanopterin <=> 5-Methyl-5,6,7,8-tetrahydromethanopterin. 5,10-Methylenetetrahydromethanopterin + Reduced coenzyme F420 <=> 5-Methyl-5,6,7,8-tetrahydromethanopterin + Coenzyme F420 (R04464, EC 1.5.98.2). Catalysed by 5,10-methylenetetrahydromethanopterin reductase: Mjls_3810, Mjls_4047.
* Acetate <=> Acetyl-CoA. ATP + Acetate + CoA <=> AMP + Diphosphate + Acetyl-CoA (R00235, EC 6.2.1.1). Catalysed by acetyl-CoA synthetase: Mjls_4819, Mjls_5196.
* 10-Formyltetrahydrofolate <=> 5,10-Methenyltetrahydrofolate. 5,10-Methenyltetrahydrofolate + H2O <=> 10-Formyltetrahydrofolate + H+ (R01655, EC 3.5.4.9). Catalysed by methylenetetrahydrofolate dehydrogenase (NADP+) / methenyltetrahydrofolate cyclohydrolase: Mjls_1231.
* 5,10-Methenyltetrahydrofolate <=> 5,10-Methylenetetrahydrofolate. 5,10-Methylenetetrahydrofolate + NADP+ <=> 5,10-Methenyltetrahydrofolate + NADPH (R01220, EC 1.5.1.5). Catalysed by methylenetetrahydrofolate dehydrogenase (NADP+) / methenyltetrahydrofolate cyclohydrolase: Mjls_1231.
* E-Phenylitaconyl-CoA <=> (2S)-[(R)-Hydroxy(phenyl)methyl]succinyl-CoA. E-Phenylitaconyl-CoA + H2O <=> (2S)-[(R)-Hydroxy(phenyl)methyl]succinyl-CoA (R05599, EC 4.2.1.180). Catalysed by (E)-benzylidenesuccinyl-CoA hydratase: Mjls_2694, Mjls_4074.
* 2-Hydroxy-5-carboxymethylmuconate semialdehyde <=> 5-Carboxymethyl-2-hydroxymuconate. 2-Hydroxy-5-carboxymethylmuconate semialdehyde + NAD+ + H2O <=> 5-Carboxymethyl-2-hydroxymuconate + NADH + H+ (R04418, EC 1.2.1.60). Catalysed by 5-carboxymethyl-2-hydroxymuconic-semialdehyde dehydrogenase: Mjls_2642.
